Oxidative Phosphorylation in Cytophaga hutchinsonii ATCC 33406
Subsystem of KBase model GCF_000014145.1, a genome-scale metabolic model of Cytophaga hutchinsonii ATCC 33406. It holds 7 reactions and 7 genes.
The model file names no subsystems; reactions are grouped by the subsystem or pathway that their identifiers have in BiGG, VMH, KEGG or MetaCyc, so a group may be only a fragment of its pathway.

reaction | equation | compartment | EC | gene rule | PMID
succinate dehyrdogenase | FADH2 + Ubiquinone-8 → FAD + H+ + Ubiquinol-8 | cytosol | - | CHU_RS12025 and CHU_RS12030 | -
quinone reductase | NADH + H+ + 2-Demethylmenaquinone 8 → NAD + 2-Demethylmenaquinol 8 | cytosol | 1.6.5.2, 1.6.5.3 | CHU_RS01300 | -
Nitrate reductase (Ubiquinol-8) | 2 H+ [cytosol] + Nitrate [cytosol] + Ubiquinol-8 [cytosol] → H2O [cytosol] + 2 H+ [extracellular space] + Nitrite [cytosol] + Ubiquinone-8 [cytosol] | several | 1.7.99.4 | CHU_RS06425 | -
Nitrate reductase (Menaquinol-8) | 2 H+ [cytosol] + Nitrate [cytosol] + Menaquinol 8 [cytosol] ⇌ H2O [cytosol] + 2 H+ [extracellular space] + Nitrite [cytosol] + Menaquinone 8 [cytosol] | several | - | CHU_RS06485 or CHU_RS06425 | -
NADH dehydrogenase (menaquinone-8 & 0 protons) | NADH + H+ + Menaquinone 8 → NAD + Menaquinol 8 | cytosol | 1.6.5.3 | CHU_RS01300 | -
cytochrome oxidase bd (menaquinol-8: 2 protons) | 0.5 O2 [cytosol] + 2 H+ [cytosol] + Menaquinol 8 [cytosol] → H2O [cytosol] + 2 H+ [extracellular space] + Menaquinone 8 [cytosol] | several | - | CHU_RS12020 | -
glycerol-3-phosphate dehydrogenase (menaquinone-8) | Glycerol-3-phosphate + Menaquinone 8 → Glycerone-phosphate + Menaquinol 8 | cytosol | 1.1.99.5 | CHU_RS04890 | -

Genes: CHU_RS12025, CHU_RS12030, CHU_RS01300, CHU_RS04890, CHU_RS06485, CHU_RS06425, CHU_RS12020